Fatty acid synthesis in Staphylococcus aureus subsp. aureus USA300
Subsystem of SA_USA300_FPR3757 (anauntaroiu/data-integration-project), a genome-scale metabolic model of Staphylococcus aureus subsp. aureus USA300. It holds 12 reactions and 2 genes.
The model file names no subsystems; reactions are grouped by the subsystem or pathway that their identifiers have in BiGG, VMH, KEGG or MetaCyc, so a group may be only a fragment of its pathway.

reaction | equation | compartment | EC | gene rule | PMID
KAS1: b-ketoacyl synthetase (Iso-C14:0) | 14 H+ + Isobutyryl-CoA + 5 Malonyl-CoA + 10 NADPH → 5 CO2 + 6 CoA + Fatty acid (Iso-C14:0) + 4 H2O + 10 NADP+ | cytoplasm | 2.3.1.41 | None [FabH] and SAUSA300_0886 | -
KAS10: b-ketoacyl synthetase (Anteiso-C17:1) | 2-Methylbutanoyl-CoA + 16 H+ + 6 Malonyl-CoA + 11 NADPH → 6 CO2 + 7 CoA + Fatty acid (Anteiso-C17:1) + 5 H2O + 11 NADP+ | cytoplasm | 2.3.1.41 | None [FabH] and SAUSA300_0886 | -
KAS11: b-ketoacyl synthetase (Iso-C17:0) | 17 H+ + Isovaleryl-CoA + 6 Malonyl-CoA + 12 NADPH → 6 CO2 + 7 CoA + Fatty acid (Iso-C17:0) + 5 H2O + 12 NADP+ | cytoplasm | 2.3.1.41 | None [FabH] and SAUSA300_0886 | -
KAS12: b-ketoacyl synthetase (Anteiso-C17:0) | 2-Methylbutanoyl-CoA + 17 H+ + 6 Malonyl-CoA + 12 NADPH → 6 CO2 + 7 CoA + Fatty acid (Anteiso-C17:0) + 5 H2O + 12 NADP+ | cytoplasm | 2.3.1.41 | None [FabH] and SAUSA300_0886 | -
KAS13: b-ketoacyl synthetase (octadecanoate) | Acetyl-CoA + 23 H+ + 8 Malonyl-CoA + 16 NADPH → 8 CO2 + 9 CoA + 7 H2O + 16 NADP+ + octadecanoate (n-C18:0) | cytoplasm | 2.3.1.41 | None [FabH] and SAUSA300_0886 | -
KAS17: b-ketoacyl synthetase (n-C18:1) | Acetyl-CoA + 22 H+ + 8 Malonyl-CoA + 15 NADPH → 8 CO2 + 9 CoA + 7 H2O + 15 NADP+ + octadecenoate (n-C18:1) | cytoplasm | - | None [FabH] and SAUSA300_0886 | -
KAS3: b-ketoacyl synthetase (Iso-C15:0) | 14 H+ + Isovaleryl-CoA + 5 Malonyl-CoA + 10 NADPH → 5 CO2 + 6 CoA + Fatty acid (Iso-C15:0) + 4 H2O + 10 NADP+ | cytoplasm | 2.3.1.41 | None [FabH] and SAUSA300_0886 | -
KAS4: b-ketoacyl synthetase (Anteiso-C15:0) | 2-Methylbutanoyl-CoA + 14 H+ + 5 Malonyl-CoA + 10 NADPH → 5 CO2 + 6 CoA + Fatty acid (Anteiso-C15:0) + 4 H2O + 10 NADP+ | cytoplasm | 2.3.1.41 | None [FabH] and SAUSA300_0886 | -
KAS5: b-ketoacyl synthetase (Iso-C16:1) | 16 H+ + Isobutyryl-CoA + 6 Malonyl-CoA + 11 NADPH → 6 CO2 + 7 CoA + Fatty acid (Iso-C16:1) + 5 H2O + 11 NADP+ | cytoplasm | 2.3.1.41 | None [FabH] and SAUSA300_0886 | -
KAS6: b-ketoacyl synthetase (Iso-C16:0) | 17 H+ + Isobutyryl-CoA + 6 Malonyl-CoA + 12 NADPH → 6 CO2 + 7 CoA + Fatty acid (iso-C16:0) + 5 H2O + 12 NADP+ | cytoplasm | 2.3.1.41 | None [FabH] and SAUSA300_0886 | -
KAS7: b-ketoacyl synthetase (n-C16:1) | Acetyl-CoA + 19 H+ + 7 Malonyl-CoA + 13 NADPH → 7 CO2 + 8 CoA + 6 H2O + Hexadecenoate (n-C16:1) + 13 NADP+ | cytoplasm | - | None [FabH] and SAUSA300_0886 | -
KAS9: b-ketoacyl synthetase (Iso-C17:1) | 16 H+ + Isovaleryl-CoA + 6 Malonyl-CoA + 11 NADPH → 6 CO2 + 7 CoA + Fatty acid (Iso-C17:1) + 5 H2O + 11 NADP+ | cytoplasm | 2.3.1.41 | None [FabH] and SAUSA300_0886 | -